One subsystem of blankName (bsc-life/mteapy), a genome-scale metabolic model of Homo sapiens: 6 reactions and 12 genes.

1. FAD nucleotidohydrolase, EC 3.6.1.9, 3.6.1.18
   FAD + H2O => AMP + FMN + 2 H+  (cytosol)
   Genes: ENPP3 or ENPP1
   Evidence: PMID 11579996, 11946484, 1315502, 5636362, 8881717, 9211338

2. riboflavin-5-phosphate phosphohydrolase, EC 3.1.3.2
   FMN + H2O => Pi + riboflavin  (cytosol)
   Genes: ACP3 or ACP5 or ACP4 or PXYLP1 or ACP6 or ACP7
   Evidence: PMID 12623014, 14630025

3. ATP:riboflavin 5'-phosphotransferase, EC 2.7.1.26
   ATP + riboflavin => ADP + FMN + H+  (cytosol)
   Genes: RFK
   Evidence: PMID 12623014, 14630025

4. ATP:FMN adenylyltransferase, EC 2.7.7.2
   ATP + FMN + H+ => FAD + PPi  (cytosol)
   Genes: FLAD1 or LENEP
   Evidence: PMID 16643857, 2157358, 6298797

5. FADH2:NAD+ oxidoreductase, EC 1.5.1.38
   FAD + H+ + NADH => FADH2 + NAD+  (cytosol)
   Evidence: PMID 10620517

6. FADH2:NADP+ oxidoreductase, EC 1.5.1.30
   FAD + H+ + NADPH => FADH2 + NADP+  (cytosol)
   Genes: BLVRB
   Evidence: PMID 10620517

Subsystem: Riboflavin metabolism